One subsystem of Skeletal Muscle ['T1(81398)'] (ACabbia/tissueModels-distance), a genome-scale metabolic model of an organism or community that the file does not name: 59 reactions and 21 genes.
The model file names no subsystems; reactions are grouped by the subsystem or pathway that their identifiers have in BiGG, VMH, KEGG or MetaCyc, so a group may be only a fragment of its pathway.

1. beta-N-acetylglucosaminylglycopeptide beta-1,4-galactosyltransferase, Golgi
   Core 4 + 2 UDP-D-galactose(2-) → 2 H+ + keratan sulfate II (core 4-linked) biosynthesis, precursor 1 + 2 UDP(3-)  (Golgi apparatus)
   Genes: HGNC:924 or HGNC:925 or HGNC:926 or HGNC:928

2. beta-galactoside alpha-2,3-sialyltransferase
   CMP-N-acetyl-beta-neuraminate(2-) + keratan sulfate II (core 4-linked) biosynthesis, precursor 1 → CMP(2-) + H+ + keratan sulfate II (core 4-linked) boisynthesis, precursor 2  (Golgi apparatus)
   Genes: HGNC:10862 or HGNC:10863 or HGNC:10864

3. N-acetyllactosaminide beta-1,3-N-acetylglucosaminyltransferase, Golgi apparatus
   keratan sulfate II (core 4-linked) boisynthesis, precursor 2 + UDP-N-acetyl-alpha-D-glucosamine(2-) → H+ + keratan sulfate II (core 4-linked) biosynthesis, precursor 3 + UDP(3-)  (Golgi apparatus)
   Genes: HGNC:15683 or HGNC:15629 or HGNC:15685 or HGNC:21727 or HGNC:24139 or HGNC:18811 or HGNC:24139 or HGNC:15629 or HGNC:13528

4. beta-N-acetylglucosaminylglycopeptide beta-1,4-galactosyltransferase, Golgi
   keratan sulfate II (core 4-linked) biosynthesis, precursor 3 + UDP-D-galactose(2-) → H+ + keratan sulfate II (core 4-linked) biosynthesis, precursor 4 + UDP(3-)  (Golgi apparatus)
   Genes: HGNC:924 or HGNC:925 or HGNC:926 or HGNC:928

5. N-acetyllactosaminide beta-1,3-N-acetylglucosaminyltransferase, Golgi apparatus
   keratan sulfate II (core 4-linked) biosynthesis, precursor 4 + UDP-N-acetyl-alpha-D-glucosamine(2-) → H+ + keratan sulfate II (core 4-linked) biosynthesis, precursor 5 + UDP(3-)  (Golgi apparatus)
   Genes: HGNC:15629 or HGNC:15685 or HGNC:15629 or HGNC:24139 or HGNC:18811 or HGNC:24139 or HGNC:21727 or HGNC:15683 or HGNC:13528

6. galactose/N-acetylglucosamine 6-O-sulfotransferase, Golgi apparatus
   keratan sulfate II (core 4-linked) biosynthesis, precursor 5 + 3'-phosphonato-5'-adenylyl sulfate(4-) → H+ + keratan sulfate II (core 4-linked) biosynthesis, precursor 6 + adenosine 3',5'-bismonophosphate(4-)  (Golgi apparatus)
   Genes: HGNC:1970 or HGNC:1972 or HGNC:1973 or HGNC:6938

7. beta-N-acetylglucosaminylglycopeptide beta-1,4-galactosyltransferase, Golgi
   keratan sulfate II (core 4-linked) biosynthesis, precursor 6 + UDP-D-galactose(2-) → H+ + keratan sulfate II (core 4-linked) biosynthesis, precursor 7 + UDP(3-)  (Golgi apparatus)
   Genes: HGNC:924 or HGNC:925 or HGNC:926 or HGNC:928

8. N-acetyllactosaminide beta-1,3-N-acetylglucosaminyltransferase, Golgi apparatus
   keratan sulfate II (core 4-linked) biosynthesis, precursor 7 + UDP-N-acetyl-alpha-D-glucosamine(2-) → H+ + keratan sulfate II (core 4-linked) biosynthesis, precursor 8 + UDP(3-)  (Golgi apparatus)
   Genes: HGNC:15629 or HGNC:15685 or HGNC:15629 or HGNC:24139 or HGNC:18811 or HGNC:24139 or HGNC:21727 or HGNC:15683 or HGNC:13528

9. galactose/N-acetylglucosamine 6-O-sulfotransferase, Golgi apparatus
   keratan sulfate II (core 4-linked) biosynthesis, precursor 8 + 3'-phosphonato-5'-adenylyl sulfate(4-) → H+ + keratan sulfate II (core 4-linked) biosynthesis, precursor 9 + adenosine 3',5'-bismonophosphate(4-)  (Golgi apparatus)
   Genes: HGNC:1970 or HGNC:1972 or HGNC:1973 or HGNC:6938

10. beta-N-acetylglucosaminylglycopeptide beta-1,4-galactosyltransferase, Golgi
   keratan sulfate II (core 4-linked) biosynthesis, precursor 9 + UDP-D-galactose(2-) → H+ + keratan sulfate II (core 4-linked) biosynthesis, precursor 10 + UDP(3-)  (Golgi apparatus)
   Genes: HGNC:924 or HGNC:925 or HGNC:926 or HGNC:928

11. galactose/N-acetylglucosamine 6-O-sulfotransferase, Golgi apparatus
   keratan sulfate II (core 4-linked) biosynthesis, precursor 10 + 3'-phosphonato-5'-adenylyl sulfate(4-) → H+ + keratan sulfate II (core 4-linked) + adenosine 3',5'-bismonophosphate(4-)  (Golgi apparatus)
   Genes: HGNC:1969 or HGNC:1971

12. beta-galactoside alpha-2,3-sialyltransferase (core 2)
   CMP-N-acetyl-beta-neuraminate(2-) + Core 2 → CMP(2-) + H+ + keratan sulfate II (core 2-linked) biosynthesis, precursor 1  (Golgi apparatus)
   Genes: HGNC:10862 or HGNC:10863 or HGNC:10864

13. beta-N-acetylglucosaminylglycopeptide beta-1,4-galactosyltransferase, Golgi
   keratan sulfate II (core 2-linked) biosynthesis, precursor 1 + UDP-D-galactose(2-) → H+ + keratan sulfate II (core 2-linked) biosynthesis, precursor 2 + UDP(3-)  (Golgi apparatus)
   Genes: HGNC:924 or HGNC:925 or HGNC:926 or HGNC:928

14. N-acetyllactosaminide beta-1,3-N-acetylglucosaminyltransferase, Golgi apparatus
   keratan sulfate II (core 2-linked) biosynthesis, precursor 2 + UDP-N-acetyl-alpha-D-glucosamine(2-) → H+ + keratan sulfate II (core 2-linked) biosynthesis, precursor 3 + UDP(3-)  (Golgi apparatus)
   Genes: HGNC:15685 or HGNC:15629 or HGNC:18811 or HGNC:24139 or HGNC:24139 or HGNC:21727 or HGNC:13528 or HGNC:15629 or HGNC:15683

15. beta-N-acetylglucosaminylglycopeptide beta-1,4-galactosyltransferase, Golgi
   keratan sulfate II (core 2-linked) biosynthesis, precursor 3 + UDP-D-galactose(2-) → H+ + keratan sulfate II (core 2-linked) biosynthesis, precursor 4 + UDP(3-)  (Golgi apparatus)
   Genes: HGNC:924 or HGNC:925 or HGNC:926 or HGNC:928

16. N-acetyllactosaminide beta-1,3-N-acetylglucosaminyltransferase, Golgi apparatus
   keratan sulfate II (core 2-linked) biosynthesis, precursor 4 + UDP-N-acetyl-alpha-D-glucosamine(2-) → H+ + keratan sulfate II (core 2-linked) biosynthesis, precursor 5 + UDP(3-)  (Golgi apparatus)
   Genes: HGNC:15683 or HGNC:24139 or HGNC:15685 or HGNC:21727 or HGNC:24139 or HGNC:18811 or HGNC:13528 or HGNC:15629 or HGNC:15629

17. galactose/N-acetylglucosamine 6-O-sulfotransferase, Golgi apparatus
   keratan sulfate II (core 2-linked) biosynthesis, precursor 5 + 3'-phosphonato-5'-adenylyl sulfate(4-) → H+ + keratan sulfate II (core 2-linked) biosynthesis, precursor 6 + adenosine 3',5'-bismonophosphate(4-)  (Golgi apparatus)
   Genes: HGNC:1970 or HGNC:1972 or HGNC:1973 or HGNC:6938

18. beta-N-acetylglucosaminylglycopeptide beta-1,4-galactosyltransferase, Golgi
   keratan sulfate II (core 2-linked) biosynthesis, precursor 6 + UDP-D-galactose(2-) → H+ + keratan sulfate II (core 2-linked) biosynthesis, precursor 7 + UDP(3-)  (Golgi apparatus)
   Genes: HGNC:924 or HGNC:925 or HGNC:926 or HGNC:928

19. N-acetyllactosaminide beta-1,3-N-acetylglucosaminyltransferase, Golgi apparatus
   keratan sulfate II (core 2-linked) biosynthesis, precursor 7 + UDP-N-acetyl-alpha-D-glucosamine(2-) → H+ + keratan sulfate II (core 2-linked) biosynthesis, precursor 8 + UDP(3-)  (Golgi apparatus)
   Genes: HGNC:13528 or HGNC:15685 or HGNC:24139 or HGNC:15629 or HGNC:15683 or HGNC:24139 or HGNC:15629 or HGNC:18811 or HGNC:21727

20. galactose/N-acetylglucosamine 6-O-sulfotransferase, Golgi apparatus
   keratan sulfate II (core 2-linked) biosynthesis, precursor 8 + 3'-phosphonato-5'-adenylyl sulfate(4-) → H+ + keratan sulfate II (core 2-linked) biosynthesis, precursor 9 + adenosine 3',5'-bismonophosphate(4-)  (Golgi apparatus)
   Genes: HGNC:1970 or HGNC:1972 or HGNC:1973 or HGNC:6938

21. beta-N-acetylglucosaminylglycopeptide beta-1,4-galactosyltransferase, Golgi
   keratan sulfate II (core 2-linked) biosynthesis, precursor 9 + UDP-D-galactose(2-) → H+ + keratan sulfate II (core 2-linked) biosynthesis, precursor 10 + UDP(3-)  (Golgi apparatus)
   Genes: HGNC:924 or HGNC:925 or HGNC:926 or HGNC:928

22. galactose/N-acetylglucosamine 6-O-sulfotransferase, Golgi apparatus
   keratan sulfate II (core 2-linked) biosynthesis, precursor 10 + 3'-phosphonato-5'-adenylyl sulfate(4-) → H+ + keratan sulfate II (core 2-linked) + adenosine 3',5'-bismonophosphate(4-)  (Golgi apparatus)
   Genes: HGNC:1969 or HGNC:1971

23. beta-galactoside alpha-2,3-sialyltransferase (complex N-glycan)
   CMP-N-acetyl-beta-neuraminate(2-) + {[galactosyl-(1,4)-N-Acetyl-glucosaminyl-(1,2)-mannosyl-(1,3)-],[N-acetyl-glucosaminyl-(1,2)-mannosyl-(1,6)-]mannosyl-(1,4)-N-acetyl-glucosaminyl-(1,4)-[fucosyl-(1,6)]-N-acetyl-glucosaminyl}asparagine → CMP(2-) + H+ + keratan sulfate I biosynthesis, precursor 1  (Golgi apparatus)
   Genes: HGNC:10866

24. N-acetyllactosaminide beta-1,3-N-acetylglucosaminyltransferase, Golgi apparatus
   keratan sulfate I biosynthesis, precursor 1 + UDP-N-acetyl-alpha-D-glucosamine(2-) → H+ + keratan sulfate I biosynthesis, precursor 2 + UDP(3-)  (Golgi apparatus)
   Genes: HGNC:15685 or HGNC:15629 or HGNC:18811 or HGNC:13528 or HGNC:24139 or HGNC:21727 or HGNC:24139 or HGNC:15629 or HGNC:15683

25. beta-N-acetylglucosaminylglycopeptide beta-1,4-galactosyltransferase, Golgi
   keratan sulfate I biosynthesis, precursor 2 + UDP-D-galactose(2-) → H+ + keratan sulfate I biosynthesis, precursor 3 + UDP(3-)  (Golgi apparatus)
   Genes: HGNC:924 or HGNC:925 or HGNC:926 or HGNC:928

26. N-acetyllactosaminide beta-1,3-N-acetylglucosaminyltransferase, Golgi apparatus
   keratan sulfate I biosynthesis, precursor 3 + UDP-N-acetyl-alpha-D-glucosamine(2-) → H+ + keratan sulfate I biosynthesis, precursor 4 + UDP(3-)  (Golgi apparatus)
   Genes: HGNC:15683 or HGNC:24139 or HGNC:15685 or HGNC:21727 or HGNC:24139 or HGNC:18811 or HGNC:13528 or HGNC:15629 or HGNC:15629

27. galactose/N-acetylglucosamine 6-O-sulfotransferase, Golgi apparatus
   keratan sulfate I biosynthesis, precursor 4 + 3'-phosphonato-5'-adenylyl sulfate(4-) → H+ + keratan sulfate I biosynthesis, precursor 5 + adenosine 3',5'-bismonophosphate(4-)  (Golgi apparatus)
   Genes: HGNC:1970 or HGNC:1972 or HGNC:1973 or HGNC:6938

28. beta-N-acetylglucosaminylglycopeptide beta-1,4-galactosyltransferase, Golgi
   keratan sulfate I biosynthesis, precursor 5 + UDP-D-galactose(2-) → H+ + keratan sulfate I biosynthesis, precursor 6 + UDP(3-)  (Golgi apparatus)
   Genes: HGNC:924 or HGNC:925 or HGNC:926 or HGNC:928

29. N-acetyllactosaminide beta-1,3-N-acetylglucosaminyltransferase, Golgi apparatus
   keratan sulfate I biosynthesis, precursor 6 + UDP-N-acetyl-alpha-D-glucosamine(2-) → H+ + keratan sulfate I biosynthesis, precursor 7 + UDP(3-)  (Golgi apparatus)
   Genes: HGNC:15683 or HGNC:24139 or HGNC:15685 or HGNC:21727 or HGNC:24139 or HGNC:18811 or HGNC:13528 or HGNC:15629 or HGNC:15629

30. galactose/N-acetylglucosamine 6-O-sulfotransferase, Golgi apparatus
   keratan sulfate I biosynthesis, precursor 7 + 3'-phosphonato-5'-adenylyl sulfate(4-) → H+ + keratan sulfate I biosynthesis, precursor 8 + adenosine 3',5'-bismonophosphate(4-)  (Golgi apparatus)
   Genes: HGNC:1970 or HGNC:1972 or HGNC:1973 or HGNC:6938

31. beta-N-acetylglucosaminylglycopeptide beta-1,4-galactosyltransferase, Golgi
   keratan sulfate I biosynthesis, precursor 8 + UDP-D-galactose(2-) → H+ + keratan sulfate I biosynthesis, precursor 9 + UDP(3-)  (Golgi apparatus)
   Genes: HGNC:924 or HGNC:925 or HGNC:926 or HGNC:928

32. N-acetyllactosaminide beta-1,3-N-acetylglucosaminyltransferase, Golgi apparatus
   keratan sulfate I biosynthesis, precursor 9 + UDP-N-acetyl-alpha-D-glucosamine(2-) → H+ + keratan sulfate I biosynthesis, precursor 10 + UDP(3-)  (Golgi apparatus)
   Genes: HGNC:15683 or HGNC:24139 or HGNC:15685 or HGNC:21727 or HGNC:24139 or HGNC:18811 or HGNC:13528 or HGNC:15629 or HGNC:15629

33. galactose/N-acetylglucosamine 6-O-sulfotransferase, Golgi apparatus
   keratan sulfate I biosynthesis, precursor 10 + 3'-phosphonato-5'-adenylyl sulfate(4-) → H+ + keratan sulfate I biosynthesis, precursor 11 + adenosine 3',5'-bismonophosphate(4-)  (Golgi apparatus)
   Genes: HGNC:1970 or HGNC:1972 or HGNC:1973 or HGNC:6938

34. beta-N-acetylglucosaminylglycopeptide beta-1,4-galactosyltransferase, Golgi
   keratan sulfate I biosynthesis, precursor 11 + UDP-D-galactose(2-) → H+ + keratan sulfate I biosynthesis, precursor 12 + UDP(3-)  (Golgi apparatus)
   Genes: HGNC:924 or HGNC:925 or HGNC:926 or HGNC:928

35. N-acetyllactosaminide beta-1,3-N-acetylglucosaminyltransferase, Golgi apparatus
   keratan sulfate I biosynthesis, precursor 12 + UDP-N-acetyl-alpha-D-glucosamine(2-) → H+ + keratan sulfate I biosynthesis, precursor 13 + UDP(3-)  (Golgi apparatus)
   Genes: HGNC:15683 or HGNC:24139 or HGNC:15685 or HGNC:21727 or HGNC:24139 or HGNC:18811 or HGNC:13528 or HGNC:15629 or HGNC:15629

36. galactose/N-acetylglucosamine 6-O-sulfotransferase, Golgi apparatus
   keratan sulfate I biosynthesis, precursor 13 + 3'-phosphonato-5'-adenylyl sulfate(4-) → H+ + keratan sulfate I biosynthesis, precursor 14 + adenosine 3',5'-bismonophosphate(4-)  (Golgi apparatus)
   Genes: HGNC:1970 or HGNC:1972 or HGNC:1973 or HGNC:6938

37. beta-N-acetylglucosaminylglycopeptide beta-1,4-galactosyltransferase, Golgi
   keratan sulfate I biosynthesis, precursor 14 + UDP-D-galactose(2-) → H+ + keratan sulfate I biosynthesis, precursor 15 + UDP(3-)  (Golgi apparatus)
   Genes: HGNC:924 or HGNC:925 or HGNC:926 or HGNC:928

38. N-acetyllactosaminide beta-1,3-N-acetylglucosaminyltransferase, Golgi apparatus
   keratan sulfate I biosynthesis, precursor 15 + UDP-N-acetyl-alpha-D-glucosamine(2-) → H+ + keratan sulfate I biosynthesis, precursor 16 + UDP(3-)  (Golgi apparatus)
   Genes: HGNC:21727 or HGNC:15683 or HGNC:13528 or HGNC:24139 or HGNC:15629 or HGNC:24139 or HGNC:15629 or HGNC:15685 or HGNC:18811

39. galactose/N-acetylglucosamine 6-O-sulfotransferase, Golgi apparatus
   keratan sulfate I biosynthesis, precursor 16 + 3'-phosphonato-5'-adenylyl sulfate(4-) → H+ + keratan sulfate I biosynthesis, precursor 17 + adenosine 3',5'-bismonophosphate(4-)  (Golgi apparatus)
   Genes: HGNC:1970 or HGNC:1972 or HGNC:1973 or HGNC:6938

40. beta-N-acetylglucosaminylglycopeptide beta-1,4-galactosyltransferase, Golgi
   keratan sulfate I biosynthesis, precursor 17 + UDP-D-galactose(2-) → H+ + keratan sulfate I biosynthesis, precursor 18 + UDP(3-)  (Golgi apparatus)
   Genes: HGNC:924 or HGNC:925 or HGNC:926 or HGNC:928

41. N-acetyllactosaminide beta-1,3-N-acetylglucosaminyltransferase, Golgi apparatus
   keratan sulfate I biosynthesis, precursor 18 + UDP-N-acetyl-alpha-D-glucosamine(2-) → H+ + keratan sulfate I biosynthesis, precursor 19 + UDP(3-)  (Golgi apparatus)
   Genes: HGNC:15683 or HGNC:15629 or HGNC:15685 or HGNC:21727 or HGNC:24139 or HGNC:18811 or HGNC:24139 or HGNC:13528 or HGNC:15629

42. galactose/N-acetylglucosamine 6-O-sulfotransferase, Golgi apparatus
   keratan sulfate I biosynthesis, precursor 19 + 3'-phosphonato-5'-adenylyl sulfate(4-) → H+ + keratan sulfate I biosynthesis, precursor 20 + adenosine 3',5'-bismonophosphate(4-)  (Golgi apparatus)
   Genes: HGNC:1970 or HGNC:1972 or HGNC:1973 or HGNC:6938

43. beta-N-acetylglucosaminylglycopeptide beta-1,4-galactosyltransferase, Golgi
   keratan sulfate I biosynthesis, precursor 20 + UDP-D-galactose(2-) → H+ + keratan sulfate I biosynthesis, precursor 21 + UDP(3-)  (Golgi apparatus)
   Genes: HGNC:924 or HGNC:925 or HGNC:926 or HGNC:928

44. N-acetyllactosaminide beta-1,3-N-acetylglucosaminyltransferase, Golgi apparatus
   keratan sulfate I biosynthesis, precursor 21 + UDP-N-acetyl-alpha-D-glucosamine(2-) → H+ + keratan sulfate I biosynthesis, precursor 22 + UDP(3-)  (Golgi apparatus)
   Genes: HGNC:15683 or HGNC:24139 or HGNC:15685 or HGNC:21727 or HGNC:24139 or HGNC:18811 or HGNC:13528 or HGNC:15629 or HGNC:15629

45. galactose/N-acetylglucosamine 6-O-sulfotransferase, Golgi apparatus
   keratan sulfate I biosynthesis, precursor 22 + 3'-phosphonato-5'-adenylyl sulfate(4-) → H+ + keratan sulfate I biosynthesis, precursor 23 + adenosine 3',5'-bismonophosphate(4-)  (Golgi apparatus)
   Genes: HGNC:1970 or HGNC:1972 or HGNC:1973 or HGNC:6938

46. beta-N-acetylglucosaminylglycopeptide beta-1,4-galactosyltransferase, Golgi
   keratan sulfate I biosynthesis, precursor 23 + UDP-D-galactose(2-) → H+ + keratan sulfate I biosynthesis, precursor 24 + UDP(3-)  (Golgi apparatus)
   Genes: HGNC:924 or HGNC:925 or HGNC:926 or HGNC:928

47. N-acetyllactosaminide beta-1,3-N-acetylglucosaminyltransferase, Golgi apparatus
   keratan sulfate I biosynthesis, precursor 24 + UDP-N-acetyl-alpha-D-glucosamine(2-) → H+ + keratan sulfate I biosynthesis, precursor 25 + UDP(3-)  (Golgi apparatus)
   Genes: HGNC:15683 or HGNC:24139 or HGNC:15685 or HGNC:21727 or HGNC:24139 or HGNC:18811 or HGNC:13528 or HGNC:15629 or HGNC:15629

48. galactose/N-acetylglucosamine 6-O-sulfotransferase, Golgi apparatus
   keratan sulfate I biosynthesis, precursor 25 + 3'-phosphonato-5'-adenylyl sulfate(4-) → H+ + keratan sulfate I biosynthesis, precursor 26 + adenosine 3',5'-bismonophosphate(4-)  (Golgi apparatus)
   Genes: HGNC:1970 or HGNC:1972 or HGNC:1973 or HGNC:6938

49. beta-N-acetylglucosaminylglycopeptide beta-1,4-galactosyltransferase, Golgi
   keratan sulfate I biosynthesis, precursor 26 + UDP-D-galactose(2-) → H+ + keratan sulfate I biosynthesis, precursor 27 + UDP(3-)  (Golgi apparatus)
   Genes: HGNC:924 or HGNC:925 or HGNC:926 or HGNC:928

50. N-acetyllactosaminide beta-1,3-N-acetylglucosaminyltransferase, Golgi apparatus
   keratan sulfate I biosynthesis, precursor 27 + UDP-N-acetyl-alpha-D-glucosamine(2-) → H+ + keratan sulfate I biosynthesis, precursor 28 + UDP(3-)  (Golgi apparatus)
   Genes: HGNC:15683 or HGNC:24139 or HGNC:15685 or HGNC:21727 or HGNC:24139 or HGNC:18811 or HGNC:13528 or HGNC:15629 or HGNC:15629

51. galactose/N-acetylglucosamine 6-O-sulfotransferase, Golgi apparatus
   keratan sulfate I biosynthesis, precursor 28 + 3'-phosphonato-5'-adenylyl sulfate(4-) → H+ + keratan sulfate I biosynthesis, precursor 29 + adenosine 3',5'-bismonophosphate(4-)  (Golgi apparatus)
   Genes: HGNC:1970 or HGNC:1972 or HGNC:1973 or HGNC:6938

52. beta-N-acetylglucosaminylglycopeptide beta-1,4-galactosyltransferase, Golgi
   keratan sulfate I biosynthesis, precursor 29 + UDP-D-galactose(2-) → H+ + keratan sulfate I biosynthesis, precursor 30 + UDP(3-)  (Golgi apparatus)
   Genes: HGNC:924 or HGNC:925 or HGNC:926 or HGNC:928

53. N-acetyllactosaminide beta-1,3-N-acetylglucosaminyltransferase, Golgi apparatus
   keratan sulfate I biosynthesis, precursor 30 + UDP-N-acetyl-alpha-D-glucosamine(2-) → H+ + keratan sulfate I biosynthesis, precursor 31 + UDP(3-)  (Golgi apparatus)
   Genes: HGNC:15683 or HGNC:24139 or HGNC:15685 or HGNC:21727 or HGNC:24139 or HGNC:18811 or HGNC:13528 or HGNC:15629 or HGNC:15629

54. galactose/N-acetylglucosamine 6-O-sulfotransferase, Golgi apparatus
   keratan sulfate I biosynthesis, precursor 31 + 3'-phosphonato-5'-adenylyl sulfate(4-) → H+ + keratan sulfate I biosynthesis, precursor 32 + adenosine 3',5'-bismonophosphate(4-)  (Golgi apparatus)
   Genes: HGNC:1970 or HGNC:1972 or HGNC:1973 or HGNC:6938

55. beta-N-acetylglucosaminylglycopeptide beta-1,4-galactosyltransferase, Golgi
   keratan sulfate I biosynthesis, precursor 32 + UDP-D-galactose(2-) → H+ + keratan sulfate I biosynthesis, precursor 33 + UDP(3-)  (Golgi apparatus)
   Genes: HGNC:924 or HGNC:925 or HGNC:926 or HGNC:928

56. N-acetyllactosaminide beta-1,3-N-acetylglucosaminyltransferase, Golgi apparatus
   keratan sulfate I biosynthesis, precursor 33 + UDP-N-acetyl-alpha-D-glucosamine(2-) → H+ + keratan sulfate I biosynthesis, precursor 34 + UDP(3-)  (Golgi apparatus)
   Genes: HGNC:15683 or HGNC:24139 or HGNC:15685 or HGNC:21727 or HGNC:24139 or HGNC:18811 or HGNC:13528 or HGNC:15629 or HGNC:15629

57. galactose/N-acetylglucosamine 6-O-sulfotransferase, Golgi apparatus
   keratan sulfate I biosynthesis, precursor 34 + 3'-phosphonato-5'-adenylyl sulfate(4-) → H+ + keratan sulfate I biosynthesis, precursor 35 + adenosine 3',5'-bismonophosphate(4-)  (Golgi apparatus)
   Genes: HGNC:1970 or HGNC:1972 or HGNC:1973 or HGNC:6938

58. beta-N-acetylglucosaminylglycopeptide beta-1,4-galactosyltransferase, Golgi
   keratan sulfate I biosynthesis, precursor 35 + UDP-D-galactose(2-) → H+ + keratan sulfate I biosynthesis, precursor 36 + UDP(3-)  (Golgi apparatus)
   Genes: HGNC:924 or HGNC:925 or HGNC:926 or HGNC:928

59. galactose/N-acetylglucosamine 6-O-sulfotransferase, Golgi apparatus
   keratan sulfate I biosynthesis, precursor 36 + 3'-phosphonato-5'-adenylyl sulfate(4-) → H+ + keratan sulfate I + adenosine 3',5'-bismonophosphate(4-)  (Golgi apparatus)
   Genes: HGNC:1969 or HGNC:1971

Genes: HGNC:15683, HGNC:15629, HGNC:15685, HGNC:21727, HGNC:24139, HGNC:18811, HGNC:13528, HGNC:924, HGNC:925, HGNC:926, HGNC:928, HGNC:10862, HGNC:10863, HGNC:10864, HGNC:10866, HGNC:1970, HGNC:1972, HGNC:1973, HGNC:6938, HGNC:1969, HGNC:1971

Subsystem: Keratan sulfate biosynthesis